4-aminobutanoate degradation III in an organism or community that the file does not name
Subsystem of SRR22360817_bin.11 (ParkinsonLab/Chicken_microbiome), a genome-scale metabolic model of an organism or community that the file does not name. It holds 4 reactions and 1 gene.
The model file names no subsystems; reactions are grouped by the subsystem or pathway that their identifiers have in BiGG, VMH, KEGG or MetaCyc, so a group may be only a fragment of its pathway.

reaction | equation | compartment | EC | gene rule | PMID
rxn00508_c0: Succinate-semialdehyde:NAD+ oxidoreductase | H2O + NAD + 4-Oxobutanoate -> 2 H+ + NADH + Succinate | cytosol | 1.2.1.24 | k141_10437_6814_5387 | -
rxn00509_c0: Succinate-semialdehyde:NADP+ oxidoreductase | H2O + NADP + 4-Oxobutanoate -> 2 H+ + NADPH + Succinate | cytosol | 1.2.1.79 | k141_10437_6814_5387 | -
rxn38971_c0: 4-hydroxybutanoate:NADP+ oxidoreductase | H+ + NADPH + 4-Oxobutanoate -> NADP + 4-Hydroxybutanoate | cytosol | 1.2.1.16 | k141_10437_6814_5387 | -
rxn38972_c0: 4-Hydroxybutanoate:NAD+ oxidoreductase | H+ + NADH + 4-Oxobutanoate <-> NAD + 4-Hydroxybutanoate | cytosol | 1.2.1.16 | k141_10437_6814_5387 | -